A KEGG organism pathway
Organism: Yersinia enterocolitica (type O:5) YE53/03 (Prokaryotes > Bacteria > Enterobacteria > Yersinia)
The steps and any description are KEGG's general ones. This genome's genes are matched to them by orthology.

## Reaction sequence 1
(1) Tetrahydrofolate <=> 5,10-Methylenetetrahydrofolate. 5,10-Methylenetetrahydrofolate + Glycine + H2O <=> Tetrahydrofolate + L-Serine (R00945, EC 2.1.2.1). Catalysed by glycine hydroxymethyltransferase: glyA (YE5303_08011).
(2) 5,10-Methylenetetrahydrofolate <=> 5,10-Methenyltetrahydrofolate. 5,10-Methylenetetrahydrofolate + NADP+ <=> 5,10-Methenyltetrahydrofolate + NADPH (R01220, EC 1.5.1.5). Catalysed by methylenetetrahydrofolate dehydrogenase (NADP+) / methenyltetrahydrofolate cyclohydrolase: ads (YE5303_35201).
(3) 5,10-Methenyltetrahydrofolate <=> 10-Formyltetrahydrofolate. 5,10-Methenyltetrahydrofolate + H2O <=> 10-Formyltetrahydrofolate + H+ (R01655, EC 3.5.4.9). Catalysed by methylenetetrahydrofolate dehydrogenase (NADP+) / methenyltetrahydrofolate cyclohydrolase: ads.
(4) 10-Formyltetrahydrofolate <=> Tetrahydrofolate. Tetrahydrofolate + Formate + ATP <=> ADP + Orthophosphate + 10-Formyltetrahydrofolate (R00943, EC 6.3.4.3). Catalysed by formate--tetrahydrofolate ligase: YE5303_18461.

## Reaction sequence 2
(1) L-Serine + L-Homocysteine => L-Cystathionine. L-Serine + L-Homocysteine <=> L-Cystathionine + H2O (R01290, EC 4.2.1.22). Catalysed by cystathionine beta-synthase: uptG (YE5303_13201).
(2) L-Cystathionine => L-Cysteine. L-Cystathionine + H2O <=> L-Cysteine + Ammonia + 2-Oxobutanoate (R01001, EC 4.4.1.1). Catalysed by cystathionine gamma-lyase: metB (YE5303_13191).

## Further reactions
L-Methionine => S-Adenosyl-L-methionine. Orthophosphate + Diphosphate + S-Adenosyl-L-methionine <=> ATP + L-Methionine + H2O (R00177, EC 2.5.1.6). Catalysed by S-adenosylmethionine synthetase: metK (YE5303_04491).
5-Methyltetrahydrofolate <=> Tetrahydrofolate. 5-Methyltetrahydrofolate + L-Homocysteine <=> Tetrahydrofolate + L-Methionine (R00946, EC 2.1.1.13). Catalysed by 5-methyltetrahydrofolate--homocysteine methyltransferase: metH (YE5303_00051).
Tetrahydrofolate <=> 5,10-Methylenetetrahydrofolate. [Protein]-S8-aminomethyldihydrolipoyllysine + Tetrahydrofolate <=> Dihydrolipoylprotein + 5,10-Methylenetetrahydrofolate + Ammonia (R04125, EC 2.1.2.10). Catalysed by glycine cleavage system T protein (aminomethyltransferase): gcvT (YE5303_04701).
5,10-Methylenetetrahydrofolate <=> Dihydrofolate. dUMP + 5,10-Methylenetetrahydrofolate <=> Dihydrofolate + dTMP (R02101, EC 2.1.1.45). Catalysed by thymidylate synthase: thyA (YE5303_05791).
Dihydrofolate <=> Tetrahydrofolate. Tetrahydrofolate + NAD+ <=> Dihydrofolate + NADH + H+ (R00936, EC 1.5.1.3). Catalysed by dihydrofolate reductase: folA (YE5303_27111).
Dihydrofolate <=> Tetrahydrofolate. Tetrahydrofolate + NADP+ <=> Dihydrofolate + NADPH + H+ (R00939, EC 1.5.1.3). Catalysed by dihydrofolate reductase: folA.
5,10-Methylenetetrahydrofolate => 5-Methyltetrahydrofolate. 5-Methyltetrahydrofolate + NAD+ <=> 5,10-Methylenetetrahydrofolate + NADH + H+ (R07168, EC 1.5.1.54). Catalysed by methylenetetrahydrofolate reductase (NADH): metF (YE5303_42341).
5,10-Methenyltetrahydrofolate => Folinic acid. Folinic acid <=> 5,10-Methenyltetrahydrofolate + H2O (R02300, EC 2.1.2.10). Catalysed by glycine cleavage system T protein (aminomethyltransferase): gcvT.
Folinic acid => 5,10-Methenyltetrahydrofolate. ATP + Folinic acid + H+ <=> ADP + Orthophosphate + 5,10-Methenyltetrahydrofolate (R02301, EC 6.3.3.2). Catalysed by 5-formyltetrahydrofolate cyclo-ligase: YE5303_04641.
5,10-Methenyltetrahydrofolate => Tetrahydrofolate. 5'-Phosphoribosylglycinamide + 5,10-Methenyltetrahydrofolate + H2O <=> 5'-Phosphoribosyl-N-formylglycinamide + Tetrahydrofolate (R04326, EC 2.1.2.2). Catalysed by phosphoribosylglycinamide formyltransferase 1: purN (YE5303_08751).
10-Formyltetrahydrofolate => Tetrahydrofolate. 10-Formyltetrahydrofolate + H2O <=> Formate + Tetrahydrofolate (R00944, EC 3.5.1.10). Catalysed by formyltetrahydrofolate deformylase: purU (YE5303_17601).
10-Formyltetrahydrofolate <=> Tetrahydrofolate. 10-Formyltetrahydrofolate + 5'-Phosphoribosylglycinamide <=> Tetrahydrofolate + 5'-Phosphoribosyl-N-formylglycinamide (R04325, EC 2.1.2.2). Catalysed by phosphoribosylglycinamide formyltransferase 1: purN.
10-Formyltetrahydrofolate <=> Tetrahydrofolate. 10-Formyltetrahydrofolate + 1-(5'-Phosphoribosyl)-5-amino-4-imidazolecarboxamide <=> Tetrahydrofolate + 1-(5'-Phosphoribosyl)-5-formamido-4-imidazolecarboxamide (R04560, EC 2.1.2.3). Catalysed by phosphoribosylaminoimidazolecarboxamide formyltransferase / IMP cyclohydrolase: purH (YE5303_43371).
Folate => Tetrahydrofolate. Tetrahydrofolate + 2 NAD+ <=> Folate + 2 NADH + 2 H+ (R00937, EC 1.5.1.3). Catalysed by dihydrofolate reductase: folA.
Folate => Tetrahydrofolate. Tetrahydrofolate + 2 NADP+ <=> Folate + 2 NADPH + 2 H+ (R00940, EC 1.5.1.3). Catalysed by dihydrofolate reductase: folA.
Folate <=> Dihydrofolate. Dihydrofolate + NAD+ <=> Folate + NADH + H+ (R02235, EC 1.5.1.3). Catalysed by dihydrofolate reductase: folA.
Folate <=> Dihydrofolate. Dihydrofolate + NADP+ <=> Folate + NADPH + H+ (R02236, EC 1.5.1.3). Catalysed by dihydrofolate reductase: folA.

## Other genes on the map
gcvP (YE5303_04721): glycine dehydrogenase [K00281; EC 1.4.4.2]
lpdA (YE5303_26431): dihydrolipoamide dehydrogenase component of pyruvate dehydrogenase complex [K00382; EC 1.8.1.4]
YE5303_42201: putative pyridine nucleotide-disulphide oxidoreductase [K00382; EC 1.8.1.4]
gcsH (YE5303_04711): glycine cleavage system H protein [K02437]

Name of this pathway: One carbon pool by folate - Yersinia enterocolitica (type O:5) YE53/03
KEGG pathway yee00670
Class: Metabolism > Metabolism of cofactors and vitamins

## Modules complete in this genome
Tetrahydrofolate biosynthesis, GTP => THF (M00126)
C1-unit interconversion, prokaryotes (M00140)
Cysteine biosynthesis, homocysteine + serine => cysteine (M00338)
Glycine cleavage system (M00621)
